A KEGG organism pathway
Organism: Listeria monocytogenes Finland 1998 (Prokaryotes > Bacteria > Bacilli > Listeria)
Genes are placed on KEGG's reference pathway by orthology. The organism may not use every step.

[Reaction sequence 1]
1. 5-Phospho-alpha-D-ribose 1-diphosphate <=> 1-(5-Phospho-D-ribosyl)-ATP. 1-(5-Phospho-D-ribosyl)-ATP + Diphosphate <=> ATP + 5-Phospho-alpha-D-ribose 1-diphosphate (R01071, EC 2.4.2.17). Catalysed by ATP phosphoribosyltransferase: LMLG_0532; ATP phosphoribosyltransferase regulatory subunit: LMLG_0533.
2. 1-(5-Phospho-D-ribosyl)-ATP => Phosphoribosyl-AMP. 1-(5-Phospho-D-ribosyl)-ATP + H2O <=> Phosphoribosyl-AMP + Diphosphate (R04035, EC 3.6.1.31). Catalysed by phosphoribosyl-ATP pyrophosphohydrolase: LMLG_0525.
3. Phosphoribosyl-AMP => 5-(5-Phospho-D-ribosylaminoformimino)-1-(5-phosphoribosyl)-imidazole-4-carboxamide. Phosphoribosyl-AMP + H2O <=> 5-(5-Phospho-D-ribosylaminoformimino)-1-(5-phosphoribosyl)-imidazole-4-carboxamide (R04037, EC 3.5.4.19). Catalysed by phosphoribosyl-AMP cyclohydrolase: LMLG_0526.
4. 5-(5-Phospho-D-ribosylaminoformimino)-1-(5-phosphoribosyl)-imidazole-4-carboxamide <=> N-(5'-Phospho-D-1'-ribulosylformimino)-5-amino-1-(5''-phospho-D-ribosyl)-4-imidazolecarboxamide (R04640, EC 5.3.1.16). Catalysed by phosphoribosylformimino-5-aminoimidazole carboxamide ribotide isomerase: LMLG_0528.
5. N-(5'-Phospho-D-1'-ribulosylformimino)-5-amino-1-(5''-phospho-D-ribosyl)-4-imidazolecarboxamide => D-erythro-1-(Imidazol-4-yl)glycerol 3-phosphate. N-(5'-Phospho-D-1'-ribulosylformimino)-5-amino-1-(5''-phospho-D-ribosyl)-4-imidazolecarboxamide + L-Glutamine <=> D-erythro-1-(Imidazol-4-yl)glycerol 3-phosphate + 1-(5'-Phosphoribosyl)-5-amino-4-imidazolecarboxamide + L-Glutamate (R04558, EC 4.3.2.10). Catalysed by imidazole glycerol-phosphate synthase subunit HisF: LMLG_0527; imidazole glycerol-phosphate synthase subunit HisH: LMLG_0529.
6. D-erythro-1-(Imidazol-4-yl)glycerol 3-phosphate => 3-(Imidazol-4-yl)-2-oxopropyl phosphate. D-erythro-1-(Imidazol-4-yl)glycerol 3-phosphate <=> 3-(Imidazol-4-yl)-2-oxopropyl phosphate + H2O (R03457, EC 4.2.1.19). Catalysed by imidazoleglycerol-phosphate dehydratase: LMLG_0530.
7. 3-(Imidazol-4-yl)-2-oxopropyl phosphate <=> L-Histidinol phosphate. L-Histidinol phosphate + 2-Oxoglutarate <=> 3-(Imidazol-4-yl)-2-oxopropyl phosphate + L-Glutamate (R03243, EC 2.6.1.9). Catalysed by histidinol-phosphate aminotransferase: LMLG_2908.
8. L-Histidinol phosphate => L-Histidinol. L-Histidinol phosphate + H2O <=> L-Histidinol + Orthophosphate (R03013, EC 3.1.3.15). Catalysed by histidinol-phosphatase (PHP family): LMLG_0534.
9. L-Histidinol => L-Histidinal. L-Histidinol + NAD+ <=> L-Histidinal + NADH + H+ (R03012, EC 1.1.1.23). Catalysed by histidinol dehydrogenase: LMLG_0531.
10. L-Histidinal => L-Histidine. L-Histidinal + H2O + NAD+ <=> L-Histidine + NADH + H+ (R01163, EC 1.1.1.23). Catalysed by histidinol dehydrogenase: LMLG_0531.

The pathway described above: Histidine metabolism - Listeria monocytogenes Finland 1998
KEGG pathway lms00340
Class: Metabolism > Amino acid metabolism

[Modules complete in this genome]
* Histidine biosynthesis, PRPP => histidine (M00026)
